Biosynthesis of various plant secondary metabolites - Lactococcus lactis subsp. cremoris NZ9000
KEGG pathway lln00999
Organism: Lactococcus lactis subsp. cremoris NZ9000 (Prokaryotes > Bacteria > Bacilli > Lactococcus)
The steps and any description are KEGG's general ones. This genome's genes are matched to them by orthology.
Class: Metabolism > Biosynthesis of other secondary metabolites

[Reactions]
L-Methionine => S-Adenosyl-L-methionine. Orthophosphate + Diphosphate + S-Adenosyl-L-methionine <=> ATP + L-Methionine + H2O (R00177, EC 2.5.1.6). Catalysed by S-adenosylmethionine synthetase: LLNZ_11140.
cis-beta-D-Glucosyl-2-hydroxycinnamate => cis-2-Hydroxycinnamate. cis-beta-D-Glucosyl-2-hydroxycinnamate + H2O <=> cis-2-Hydroxycinnamate + D-Glucose (R04998, EC 3.2.1.21). Catalysed by beta-glucosidase: LLNZ_07505; beta-glucosidase: LLNZ_05180.
